One subsystem of 997890.6 (emmamglass/PATHGENN), a genome-scale metabolic model of Bacteroides uniformis CL03T12C37: 4 reactions and 3 genes.
The model file names no subsystems; reactions are grouped by the subsystem or pathway that their identifiers have in BiGG, VMH, KEGG or MetaCyc, so a group may be only a fragment of its pathway.
Gene identifiers with a prefix, such as bun:Bun01g_01550, appear to be sequence matches in KEGG and can belong to other species.

- 3-Fumarylpyruvate + H2O → Pyruvate + H+ + Fumarate in the cytosol. 3-Fumarylpyruvate Fumarylhydrolase (EC 3.7.1.-, 3.7.1.20, 3.7.1.5), encoded by bun:Bun01g_01550.
- 3,4-Dihydroxymandelaldehyde + NADH + H+ ⇌ 3,4-Dihydroxyphenylethyleneglycol + NAD in the cytosol. 3,4-Dihydroxyphenylglycolaldehyde Reductase (EC 1.1.1.1), encoded by bfr:BF1290.
- 3-Hydroxyphenylacetate + NADH + O2 + H+ → Homoprotocatechuate + H2O + NAD in the cytosol. 3-Hydroxyphenylacetate,NADH:oxygen oxidoreductase (3-hydroxylating) (EC 1.14.13.3, 1.14.14.9), encoded by psil:PMA3_18105.
- 4-Hydroxyphenylacetate + NADH + O2 + H+ → Homoprotocatechuate + H2O + NAD in the cytosol. 4-hydroxyphenylacetate,NADH:oxygen oxidoreductase (3-hydroxylating) (EC 1.14.13.3, 1.14.14.9), encoded by psil:PMA3_18105.

Subsystem: Tyrosine metabolism